# Cardiolipin Biosynthesis CL(16:1(9Z)/16:0/22:5(7Z,10Z,13Z,16Z,19Z)/14:0) (SMP0209691)

Organism: Homo sapiens
Category: Metabolic

## Description
Cardiolipin (CL) is an important component of the inner mitochondrial membrane where it constitutes about 20% of the total lipid composition. It is essential for the optimal function of numerous enzymes that are involved in mitochondrial energy metabolism (Wikipedia). Cardiolipin biosynthesis occurs mainly in the mitochondria, but there also exists an alternative synthesis route for CDP-diacylglycerol that takes place in the endoplasmic reticulum. This second route may supplement this pathway. All membrane-localized enzymes are coloured dark green in the image. First, dihydroxyacetone phosphate (or glycerone phosphate) from glycolysis is used by the cytosolic enzyme glycerol-3-phosphate dehydrogenase [NAD(+)] to synthesize sn-glycerol 3-phosphate. Second, the mitochondrial outer membrane enzyme glycerol-3-phosphate acyltransferase esterifies an acyl-group to the sn-1 position of sn-glycerol 3-phosphate to form 1-acyl-sn-glycerol 3-phosphate (lysophosphatidic acid or LPA). Third, the enzyme 1-acyl-sn-glycerol-3-phosphate acyltransferase converts LPA into phosphatidic acid (PA or 1,2-diacyl-sn-glycerol 3-phosphate) by esterifying an acyl-group to the sn-2 position of the glycerol backbone. PA is then transferred to the inner mitochondrial membrane to continue cardiolipin synthesis. Fourth, magnesium-dependent phosphatidate cytidylyltransferase catalyzes the conversion of PA into CDP-diacylglycerol. Fifth, CDP-diacylglycerol--glycerol-3-phosphate 3-phosphatidyltransferase synthesizes phosphatidylglycerophosphate (PGP). Sixth, phosphatidylglycerophosphatase and protein-tyrosine phosphatase dephosphorylates PGP to form phosphatidylglycerol (PG). Last, cardiolipin synthase catalyzes the synthesis of cardiolipin by transferring a phosphatidyl group from a second CDP-diacylglycerol to PG. It requires a divalent metal cation cofactor.

## References
PMID 16678169, PMID 21173190, PMID 22409430, PMID 16460752, PMID 24549054, PMID 7772607, PMID 14702039, PMID 17974005